Leucine Degradation and HMG-CoA Metabolism in Photorhabdus laumondii subsp. laumondii TTO1
Subsystem of Photorhabdus luminescens subsp. laumondii TTO1 SEED model (ModelSEED/ProjectNotebooks), a genome-scale metabolic model of Photorhabdus laumondii subsp. laumondii TTO1. It holds 4 reactions and 6 genes.

1. L-Leucine:2-oxoglutarate aminotransferase, EC 2.6.1.6
   2-Oxoglutarate + L-Leucine ⇌ L-Glutamate + 4MOP  (cytosol)
   Genes: (peg.1360) or (peg.2898) or (peg.4468)

2. rxn07432, EC 1.2.4.4
   TPP + H+ + 4MOP → CO2 + 3-Methyl-1-hydroxybutyl-TPP  (cytosol)
   Genes: (peg.1775) or (peg.2653)

3. rxn07433, EC 1.2.4.4
   Lipoamide + 3-Methyl-1-hydroxybutyl-TPP ⇌ TPP + S-(3-Methylbutanoyl)-dihydrolipoamide-E  (cytosol)
   Genes: (peg.1775) or (peg.2653)

4. 3-methylbutanoyl-CoA:enzyme N6-(dihydrolipoyl)lysine, EC 2.3.1.168
   Dihydrolipoamide + Isovaleryl-CoA ⇌ CoA + S-(3-Methylbutanoyl)-dihydrolipoamide-E  (cytosol)
   Genes: peg.2654

Genes: peg.1360, peg.2898, peg.4468, peg.1775, peg.2653, peg.2654